A KEGG organism pathway
Organism: Paenibacillus sp. IHB B 3084 (Prokaryotes > Bacteria > Bacilli > Paenibacillus)
Genes are placed on KEGG's reference pathway by orthology. The organism may not use every step.

## Reaction sequence 1
1) D-Ribulose 5-phosphate + Formaldehyde <=> D-arabino-Hex-3-ulose 6-phosphate (R05338, EC 4.1.2.43). Catalysed by 3-hexulose-6-phosphate synthase: ASL14_13410.
2) D-arabino-Hex-3-ulose 6-phosphate <=> D-Fructose 6-phosphate (R05339, EC 5.3.1.27). Catalysed by 6-phospho-3-hexuloisomerase: ASL14_13405.
3) D-Fructose 6-phosphate => D-Fructose 1,6-bisphosphate. ATP + D-Fructose 6-phosphate <=> ADP + D-Fructose 1,6-bisphosphate (R00756, EC 2.7.1.11). Catalysed by 6-phosphofructokinase 1: ASL14_02430.
4) D-Fructose 1,6-bisphosphate <=> D-Glyceraldehyde 3-phosphate. D-Fructose 1,6-bisphosphate <=> Glycerone phosphate + D-Glyceraldehyde 3-phosphate (R01068, EC 4.1.2.13). Catalysed by fructose-bisphosphate aldolase, class II: ASL14_11185.

## Reaction sequence 2
1) 3-Phospho-D-glycerate => 3-Phosphonooxypyruvate. 3-Phospho-D-glycerate + NAD+ <=> 3-Phosphonooxypyruvate + NADH + H+ (R01513, EC 1.1.1.95). Catalysed by D-3-phosphoglycerate dehydrogenase / 2-oxoglutarate reductase: ASL14_23180.
2) 3-Phosphonooxypyruvate => O-Phospho-L-serine. O-Phospho-L-serine + 2-Oxoglutarate <=> 3-Phosphonooxypyruvate + L-Glutamate (R04173, EC 2.6.1.52). Catalysed by phosphoserine aminotransferase: ASL14_03865.
3) O-Phospho-L-serine => L-Serine. O-Phospho-L-serine + H2O <=> L-Serine + Orthophosphate (R00582, EC 3.1.3.3). Catalysed by phosphoserine phosphatase: ASL14_25675.

## Further reactions
Glycine => L-Serine. 5,10-Methylenetetrahydrofolate + Glycine + H2O <=> Tetrahydrofolate + L-Serine (R00945, EC 2.1.2.1). Catalysed by glycine hydroxymethyltransferase: ASL14_14465.
2-Phospho-D-glycerate <=> Phosphoenolpyruvate. 2-Phospho-D-glycerate <=> Phosphoenolpyruvate + H2O (R00658, EC 4.2.1.11). Catalysed by enolase 1/2/3: eno (ASL14_10905).
Oxaloacetate => (S)-Malate. (S)-Malate + NAD+ <=> Oxaloacetate + NADH + H+ (R00342, EC 1.1.1.37). Catalysed by malate dehydrogenase: ASL14_03075.
Acetate <=> Acetyl phosphate. ATP + Acetate <=> ADP + Acetyl phosphate (R00315, EC 2.7.2.1). Catalysed by acetate kinase: ASL14_23555.
(2R)-3-Sulfolactate => 3-Sulfopyruvate. (2R)-3-Sulfolactate + NAD+ <=> 3-Sulfopyruvate + NADH + H+ (R07136, EC 1.1.1.37). Catalysed by malate dehydrogenase: ASL14_03075.
Dimethylamine => 2-(Methylthio)ethanesulfonate. Dimethylamine + Coenzyme M <=> 2-(Methylthio)ethanesulfonate + Methylamine (R09999, EC 2.1.1.247, 2.1.1.249). Catalysed by dimethylamine corrinoid protein: ASL14_01855.
L-Serine => 5,10-Methylenetetrahydromethanopterin. L-Serine + 5,6,7,8-Tetrahydromethanopterin <=> 5,10-Methylenetetrahydromethanopterin + Glycine + H2O (R09099, EC 2.1.2.1). Catalysed by glycine hydroxymethyltransferase: ASL14_14465.
2-Phospho-D-glycerate <=> 3-Phospho-D-glycerate (R01518, EC 5.4.2.11, 5.4.2.12). Catalysed by 2,3-bisphosphoglycerate-dependent phosphoglycerate mutase: ASL14_08275, ASL14_11340, gpmA (ASL14_13450), ASL14_20680; 2,3-bisphosphoglycerate-independent phosphoglycerate mutase: ASL14_10910.
Formate => CO2. Formate + NAD+ <=> H+ + CO2 + NADH (R00519, EC 1.17.1.9). Catalysed by formate dehydrogenase major subunit: ASL14_20845.
CO2 => Formate. CO2 + Hydrogen <=> Formate (R12754, EC 1.17.98.5, 1.17.98.-). Catalysed by FeS-containing electron transfer protein: ASL14_23710, ASL14_23720.
Acetyl-CoA => Pyruvate. 2 Reduced ferredoxin + Acetyl-CoA + CO2 + 2 H+ <=> 2 Oxidized ferredoxin + Pyruvate + CoA (R01196, EC 1.2.7.1). Catalysed by pyruvate ferredoxin oxidoreductase alpha subunit: ASL14_23065; pyruvate ferredoxin oxidoreductase gamma subunit: ASL14_23060.

## Compounds on the reference map, across all species
CO2; Pyruvate; Acetyl-CoA; Acetate; Oxaloacetate; Glycine; Glyoxylate; Formate; L-Serine; Formaldehyde; Phosphoenolpyruvate; L-Tyrosine; D-Fructose 6-phosphate; Tetrahydrofolate; Glycerone phosphate; D-Glyceraldehyde 3-phosphate; Methanol; 5,10-Methylenetetrahydrofolate; (S)-Malate; Hydroxypyruvate; Glycerone; 3-Phospho-D-glycerate; D-Ribulose 5-phosphate; Methylamine; Acetyl phosphate; D-Xylulose 5-phosphate; CO; D-Glycerate; 2-Oxoadipate; D-Fructose 1,6-bisphosphate; Tyramine; Dimethylamine; Trimethylamine; Sulfoacetaldehyde; 2-Phospho-D-glycerate; Methanofuran; Coenzyme F420; Formylmethanofuran; O-Phospho-L-serine; S-Formylglutathione; N-Methyl-L-glutamate; Reduced coenzyme F420; Trimethylamine N-oxide; 5,6,7,8-Tetrahydromethanopterin; 5-Formyl-5,6,7,8-tetrahydromethanopterin; Methane; 3-Phosphonooxypyruvate; Coenzyme M; 2-(Methylthio)ethanesulfonate; 5,10-Methenyltetrahydromethanopterin; L-Malyl-CoA; 5,10-Methylenetetrahydromethanopterin; 5-Methyl-5,6,7,8-tetrahydromethanopterin; Coenzyme B; 5-Amino-6-(1-D-ribitylamino)uracil; Coenzyme M 7-mercaptoheptanoylthreonine-phosphate heterodisulfide; 3-Sulfopyruvate; D-arabino-Hex-3-ulose 6-phosphate; (2R)-O-Phospho-3-sulfolactate; (2R)-3-Sulfolactate; S-(Hydroxymethyl)glutathione; (R)-(Homo)2-citrate; 2-Oxopimelate; 2-Oxosuberate; 7-Oxoheptanoic acid; 7-Mercaptoheptanoic acid; 7-Mercaptoheptanoylthreonine; (-)-threo-Iso(homo)2-citrate; (R)-(Homo)3-citrate; (-)-threo-Iso(homo)3-citrate; 5-Methyl-H4SPT; Tetrahydrosarcinapterin; Coenzyme F420-3; Coenzyme F420-1; Coenzyme F420-0; 7,8-Didemethyl-8-hydroxy-5-deazariboflavin; (2S)-Lactyl-2-diphospho-5'-guanosine; (2S)-2-Phospholactate; cis-(Homo)2-aconitate; cis-(Homo)3-aconitate; gamma-Glutamyltyramine; (5-Formylfuran-3-yl)methyl phosphate; [5-(Aminomethyl)furan-3-yl]methyl phosphate; [5-(Aminomethyl)furan-3-yl]methyl diphosphate; (4-{4-[2-(gamma-L-Glutamylamino)ethyl]phenoxymethyl}furan-2-yl)methanamine; 5-Amino-5-(4-hydroxybenzyl)-6-(D-ribitylimino)-5,6-dihydrouracil; Dehydro coenzyme F420-0; Enolpyruvoyl-2-diphospho-5'-guanosine

This pathway is Methane metabolism - Paenibacillus sp. IHB B 3084.
KEGG pathway paih00680
Class: Metabolism > Energy metabolism

Methane is metabolized principally by methanotrophs and methanogens in the global carbon cycle. Methanotrophs consume methane as the only source of carbon, while methanogens produce methane as a metabolic byproduct. Methylotrophs, which are microorganisms that can obtain energy for growth by oxidizing one-carbon compounds, such as methanol and methane, are situated between methanotrophs and methanogens. Methanogens can obtain energy for growth by converting a limited number of substrates to methane under anaerobic conditions. Three types of methanogenic pathways are known: CO2 to methane, methanol to methane, and acetate to methane. Methanogens use 2-mercaptoethanesulfonate (CoM; coenzyme M) as the terminal methyl carrier in methanogenesis and have four enzymes for CoM biosynthesis. Coenzyme B-Coenzyme M heterodisulfide reductase (Hdr), requiring for the final reaction steps of methanogenic pathway, is divided into two types: cytoplasmic HdrABC in most methanogens and membrane-bound HdrED in Methanosarcina species. In methanotrophs and methyltrophs methane is oxidized to form formaldehyde, which is at the diverging point for further oxidation to CO2 for energy source and assimilation for biosynthesis. There are three pathways that convert formaldehyde to C2 or C3 compounds: serine pathway, ribulose monophosphate pathway, and xylulose monophosphate pathway. The first two pathways are found in prokaryotes and the third is found in yeast. As a special case of methylotrophs, various amines can be used as carbon sources in trimethylamine metabolism.

## Modules complete in this genome
Serine biosynthesis, glycerate-3P => serine (M00020)
Formaldehyde assimilation, ribulose monophosphate pathway (M00345)

## Related pathways
Glycolysis / Gluconeogenesis; Pentose phosphate pathway; Glycine, serine and threonine metabolism; Lysine biosynthesis; Glyoxylate and dicarboxylate metabolism; Other carbon fixation pathways; Riboflavin metabolism; Folate biosynthesis; Nitrogen metabolism; Sulfur metabolism
